stearate biosynthesis II (bacteria and plants) in an organism or community that the file does not name
Subsystem of GCA_000828055.2 (dienerlab/2026_strain_course), a genome-scale metabolic model of an organism or community that the file does not name. It holds 114 reactions and 13 genes.

reaction | equation | compartment | EC | gene rule | PMID
Butanoate:CoA ligase (AMP-forming) | ATP + CoA + Butyrate => PPi + H+ + AMP + Butyryl-CoA | cytosol | 6.2.1.2, 6.2.1.3 | CP010523_2_1863 or CP010523_2_3248 | -
Palmitate:CoA ligase (AMP-forming) | ATP + CoA + Palmitate => PPi + H+ + AMP + Palmitoyl-CoA | cytosol | 6.2.1.2, 6.2.1.3 | CP010523_2_1863 or CP010523_2_3248 | -
FACOAL140(ISO) | ATP + CoA + fa1 => PPi + AMP + fa1coa | cytosol | 6.2.1.2, 6.2.1.3 | CP010523_2_1863 or CP010523_2_3248 | -
FACOAL150(anteiso) | ATP + CoA + fa4 => PPi + AMP + fa4coa | cytosol | 6.2.1.2, 6.2.1.3 | CP010523_2_1863 or CP010523_2_3248 | -
FACOAL150(ISO) | ATP + CoA + fa3 => PPi + AMP + fa3coa | cytosol | 6.2.1.2, 6.2.1.3 | CP010523_2_1863 or CP010523_2_3248 | -
FACOAL160(ISO) | ATP + CoA + fa6 => PPi + AMP + fa6coa | cytosol | 6.2.1.2, 6.2.1.3 | CP010523_2_1863 or CP010523_2_3248 | -
FACOAL170(anteiso) | ATP + CoA + fa12 => PPi + AMP + fa12coa | cytosol | 6.2.1.2, 6.2.1.3 | CP010523_2_1863 or CP010523_2_3248 | -
FACOAL170(ISO) | ATP + CoA + fa11 => PPi + AMP + fa11coa | cytosol | 6.2.1.2, 6.2.1.3 | CP010523_2_1863 or CP010523_2_3248 | -
Dodecanoyl-[acyl-carrier protein]:malonyl-CoA C-acyltransferase(decarboxylating, oxoacyl- and enoyl-reducing) | H+ + NADH + (2E)-Dodecenoyl-[acp] => NAD + Dodecanoyl-ACP | cytosol | 2.3.1.85, 2.3.1.86 | CP010523_2_1863 or CP010523_2_2992 or CP010523_2_3248 | -
dodecanoyl-[acyl-carrier-protein]:malonyl-[acyl-carrier-protein] C-acyltransferase (decarboxylating) | H+ + Dodecanoyl-ACP + Malonyl-acyl-carrierprotein- => CO2 + 3-oxotetradecanoyl-acp + ACP | cytosol | 2.3.1.179, 2.3.1.41 | CP010523_2_1393 or CP010523_2_1863 or CP010523_2_2451 or CP010523_2_3248 or CP010523_2_3283 or CP010523_2_3287 | -
(3R)-3-Hydroxytetradecanoyl-[acyl-carrier-protein]:NADP+ oxidoreductase | NADP + HMA <=> H+ + NADPH + 3-oxotetradecanoyl-acp | cytosol | 2.3.1.85, 2.3.1.86 | CP010523_2_1863 or CP010523_2_3248 or CP010523_2_3285 | -
Dodecanoyl-[acyl-carrier-protein] hydrolase | H2O + Dodecanoyl-ACP => H+ + ACP + ddca | cytosol | 3.1.2.14 | CP010523_2_275 or CP010523_2_3910 or CP010523_2_3918 | -
acyl-coenzyme A ligase | ATP + CoA + ddca => PPi + H+ + AMP + Lauroyl-CoA | cytosol | 6.2.1.2, 6.2.1.3 | CP010523_2_1863 or CP010523_2_3248 | -
(3R)-3-Hydroxybutanoyl-[acyl-carrier-protein] hydro-lyase | (R)-3-Hydroxybutanoyl-[acyl-carrier protein] => H2O + But-2-enoyl-[acyl-carrier protein] | cytosol | 4.2.1.59 | CP010523_2_3399 or CP010523_2_4180 | -
Butyryl-[acyl-carrier protein]:malonyl-CoA C-acyltransferase(decarboxylating, oxoacyl- and enoyl-reducing) | H+ + NADH + But-2-enoyl-[acyl-carrier protein] => NAD + Butyryl-ACP | cytosol | 2.3.1.85, 2.3.1.86 | CP010523_2_1863 or CP010523_2_2992 or CP010523_2_3248 | -
butyryl-[acyl-carrier protein]:malonyl-[acyl-carrier-protein] C-acyltransferase (decarboxylating) | H+ + Butyryl-ACP + Malonyl-acyl-carrierprotein- => CO2 + 3-Oxohexanoyl-[acp] + ACP | cytosol | 2.3.1.179, 2.3.1.41 | CP010523_2_1393 or CP010523_2_1863 or CP010523_2_2451 or CP010523_2_3248 or CP010523_2_3283 or CP010523_2_3287 | -
(3R)-3-Hydroxyhexanoyl-[acyl-carrier-protein]:NADP+ oxidoreductase | NADP + D-3-Hydroxyhexanoyl-[acp] <=> H+ + NADPH + 3-Oxohexanoyl-[acp] | cytosol | 2.3.1.85, 2.3.1.86 | CP010523_2_1863 or CP010523_2_3248 or CP010523_2_3285 | -
3-hydroxyacyl-[acyl-carrier-protein] dehydratase (n-C4:0) | (R)-3-Hydroxyacyl-[acyl-carrier protein] <=> H2O + But-2-enoyl-[acyl-carrier protein] | cytosol | 4.2.1.59 | CP010523_2_3399 or CP010523_2_4180 | -
(3R)-3-Hydroxybutanoyl-[acyl-carrier-protein] hydro-lyase | D-3-Hydroxyhexanoyl-[acp] <=> H2O + (2E)-Hexenoyl-[acp] | cytosol | 2.3.1.85, 2.3.1.86 | CP010523_2_1863 or CP010523_2_3248 or CP010523_2_3399 or CP010523_2_4180 | -
Hexanoyl-[acyl-carrier protein]:malonyl-CoA C-acyltransferase(decarboxylating, oxoacyl- and enoyl-reducing) | H+ + NADH + (2E)-Hexenoyl-[acp] => NAD + Hexanoyl-ACP | cytosol | 2.3.1.85, 2.3.1.86 | CP010523_2_1863 or CP010523_2_2992 or CP010523_2_3248 | -
hexanoyl-[acyl-carrier protein]:malonyl-[acyl-carrier-protein] C-acyltransferase (decarboxylating) | H+ + Hexanoyl-ACP + Malonyl-acyl-carrierprotein- => CO2 + 3-oxooctanoyl-acp + ACP | cytosol | 2.3.1.179, 2.3.1.41 | CP010523_2_1393 or CP010523_2_1863 or CP010523_2_2451 or CP010523_2_3248 or CP010523_2_3283 or CP010523_2_3287 | -
(3R)-3-Hydroxyoctanoyl-[acyl-carrier-protein]:NADP+ oxidoreductase | NADP + (R)-3-Hydroxyoctanoyl-[acyl-carrier protein] <=> H+ + NADPH + 3-oxooctanoyl-acp | cytosol | 2.3.1.85, 2.3.1.86 | CP010523_2_1863 or CP010523_2_3248 or CP010523_2_3285 | -
(3R)-3-Hydroxypalmitoyl-[acyl-carrier-protein] hydro-lyase | R-3-hydroxypalmitoyl-acyl-carrierprotein- <=> H2O + (2E)-Hexadecenoyl-[acp] | cytosol | 2.3.1.85, 2.3.1.86 | CP010523_2_1863 or CP010523_2_3248 or CP010523_2_3399 or CP010523_2_4180 | -
Hexadecanoyl-[acyl-carrier protein]:malonyl-CoA C-acyltransferase(decarboxylating, oxoacyl- and enoyl-reducing) | H+ + NADH + (2E)-Hexadecenoyl-[acp] => NAD + hexadecanoyl-acp | cytosol | 2.3.1.85, 2.3.1.86 | CP010523_2_1863 or CP010523_2_2992 or CP010523_2_3248 | -
trans hexadecenoyl-[acp] reductase | H+ + NADH + (2E)-Hexadecenoyl-[acp] => NAD + Palmitoyl-ACP | cytosol | 1.3.1.9 | CP010523_2_2992 | -
3-oxoacyl-[acyl-carrier-protein] synthase (n-C18:0) | H+ + Malonyl-acyl-carrierprotein- + Palmitoyl-ACP => CO2 + ACP + 3-Oxooctadecanoyl-[acyl-carrier protein] | cytosol | 2.3.1.179, 2.3.1.41 | CP010523_2_1393 or CP010523_2_2451 or CP010523_2_3283 | -
3-oxoacyl-[acyl-carrier-protein] reductase (n-C18:0) | H+ + NADPH + 3-Oxooctadecanoyl-[acyl-carrier protein] <=> NADP + R-3-Hydroxyoctadecanoyl-acyl-carrierprotein- | cytosol | 1.1.1.100 | CP010523_2_3285 | -
3-hydroxyacyl-[acyl-carrier-protein] dehydratase (n-C18:0) | R-3-Hydroxyoctadecanoyl-acyl-carrierprotein- => H2O + trans-octadec-2-enoyl-[acyl-carrier protein] | cytosol | 4.2.1.59 | CP010523_2_3399 or CP010523_2_4180 | -
(3R)-3-Hydroxybutanoyl-[acyl-carrier-protein] hydro-lyase | (R)-3-Hydroxyoctanoyl-[acyl-carrier protein] => H2O + (2E)-Octenoyl-[acp] | cytosol | 2.3.1.85, 2.3.1.86 | CP010523_2_1863 or CP010523_2_3248 or CP010523_2_3399 or CP010523_2_4180 | -
Octanoyl-[acyl-carrier protein]:malonyl-CoA C-acyltransferase(decarboxylating, oxoacyl- and enoyl-reducing) | H+ + NADH + (2E)-Octenoyl-[acp] => NAD + Octanoyl-ACP | cytosol | 2.3.1.85, 2.3.1.86 | CP010523_2_1863 or CP010523_2_2992 or CP010523_2_3248 | -
Octanoyl-[acyl-carrier protein]:malonyl-[acyl-carrier-protein] C-acyltransferase (decarboxylating) | H+ + Octanoyl-ACP + Malonyl-acyl-carrierprotein- => CO2 + 3-oxodecanoyl-acp + ACP | cytosol | 2.3.1.179, 2.3.1.41 | CP010523_2_1393 or CP010523_2_1863 or CP010523_2_2451 or CP010523_2_3248 or CP010523_2_3283 or CP010523_2_3287 | -
(3R)-3-Hydroxydecanoyl-[acyl-carrier-protein]:NADP+ oxidoreductase | H+ + NADPH + 3-oxodecanoyl-acp => NADP + (R)-3-Hydroxydecanoyl-[acyl-carrier protein] | cytosol | 2.3.1.85, 2.3.1.86 | CP010523_2_1863 or CP010523_2_3248 or CP010523_2_3285 | -
(3R)-3-Hydroxybutanoyl-[acyl-carrier-protein] hydro-lyase | (R)-3-Hydroxydecanoyl-[acyl-carrier protein] <=> H2O + (2E)-Decenoyl-[acp] | cytosol | 2.3.1.85, 2.3.1.86 | CP010523_2_1863 or CP010523_2_3248 or CP010523_2_3399 or CP010523_2_4180 | -
Decanoyl-[acyl-carrier protein]:malonyl-CoA C-acyltransferase(decarboxylating, oxoacyl- and enoyl-reducing) | H+ + NADH + (2E)-Decenoyl-[acp] => NAD + Decanoyl-ACP | cytosol | 2.3.1.85, 2.3.1.86 | CP010523_2_1863 or CP010523_2_2992 or CP010523_2_3248 | -
Decanoyl-[acyl-carrier protein]:malonyl-[acyl-carrier-protein] C-acyltransferase (decarboxylating) | H+ + Decanoyl-ACP + Malonyl-acyl-carrierprotein- => CO2 + 3-oxododecanoyl-acp + ACP | cytosol | 2.3.1.179, 2.3.1.41 | CP010523_2_1393 or CP010523_2_1863 or CP010523_2_2451 or CP010523_2_3248 or CP010523_2_3283 or CP010523_2_3287 | -
(3R)-3-Hydroxydodecanoyl-[acyl-carrier-protein]:NADP+ oxidoreductase | NADP + D-3-Hydroxydodecanoyl-[acp] <=> H+ + NADPH + 3-oxododecanoyl-acp | cytosol | 2.3.1.85, 2.3.1.86 | CP010523_2_1863 or CP010523_2_3248 or CP010523_2_3285 | -
fatty-acyl-ACP hydrolase | H2O + Decanoyl-ACP => H+ + ACP + Decanoate | cytosol | 3.1.2.14 | CP010523_2_3910 | -
fatty-acid--CoA ligase (decanoate), peroxisomal | ATP + CoA + Decanoate => PPi + H+ + AMP + Decanoyl-CoA | cytosol | 6.2.1.2, 6.2.1.3 | CP010523_2_1863 or CP010523_2_3248 | -
fatty-acyl-ACP hydrolase | H2O + Octanoyl-ACP => H+ + ACP + octanoate | cytosol | 3.1.2.14 | CP010523_2_3910 | -
octanoyl-CoA ligase | ATP + CoA + octanoate => PPi + H+ + AMP + Octanoyl-CoA | cytosol | 6.2.1.2, 6.2.1.3 | CP010523_2_1863 or CP010523_2_3248 | -
(3R)-3-Hydroxypalmitoyl-[acyl-carrier-protein] hydro-lyase | HMA <=> H2O + (2E)-Tetradecenoyl-[acp] | cytosol | 2.3.1.85, 2.3.1.86 | CP010523_2_1863 or CP010523_2_3248 or CP010523_2_3399 or CP010523_2_4180 | -
Tetradecanoyl-[acyl-carrier protein]:malonyl-CoA C-acyltransferase(decarboxylating, oxoacyl- and enoyl-reducing) | H+ + NADH + (2E)-Tetradecenoyl-[acp] => NAD + Myristoyl-ACP | cytosol | 2.3.1.85, 2.3.1.86 | CP010523_2_1863 or CP010523_2_2992 or CP010523_2_3248 | -
Tetradecanoyl-[acyl-carrier protein]:malonyl-[acyl-carrier-protein] C-acyltransferase (decarboxylating) | H+ + Myristoyl-ACP + Malonyl-acyl-carrierprotein- => CO2 + 3-oxohexadecanoyl-acp + ACP | cytosol | 2.3.1.179, 2.3.1.41 | CP010523_2_1393 or CP010523_2_1863 or CP010523_2_2451 or CP010523_2_3248 or CP010523_2_3283 or CP010523_2_3287 | -
(3R)-3-Hydroxypalmitoyl-[acyl-carrier-protein]:NADP+ oxidoreductase | NADP + R-3-hydroxypalmitoyl-acyl-carrierprotein- <=> H+ + NADPH + 3-oxohexadecanoyl-acp | cytosol | 2.3.1.85, 2.3.1.86 | CP010523_2_1863 or CP010523_2_3248 or CP010523_2_3285 | -
fatty-acyl-ACP hydrolase | H2O + Myristoyl-ACP => H+ + ACP + Myristic acid | cytosol | 3.1.2.14 | CP010523_2_3910 | -
acyl-coenzyme A ligase | ATP + CoA + Myristic acid => PPi + H+ + AMP + Myristoyl-CoA | cytosol | 6.2.1.2, 6.2.1.3 | CP010523_2_1863 or CP010523_2_3248 | -
(3R)-3-Hydroxybutanoyl-[acyl-carrier protein]:NADP+ oxidoreductase | NADP + (R)-3-Hydroxybutanoyl-[acyl-carrier protein] <=> H+ + NADPH + Acetoacetyl-ACP | cytosol | 2.3.1.85, 2.3.1.86 | CP010523_2_1863 or CP010523_2_3248 or CP010523_2_3285 | -
Acyl-[acyl-carrier-protein]:malonyl-[acyl-carrier-protein] C-acyltransferase (decarboxylating) | H+ + Malonyl-acyl-carrierprotein- + Acetyl-ACP => CO2 + Acetoacetyl-ACP + ACP | cytosol | 2.3.1.179, 2.3.1.41 | CP010523_2_1393 or CP010523_2_1863 or CP010523_2_2451 or CP010523_2_3248 or CP010523_2_3283 or CP010523_2_3287 | -
4-methyl-3-oxo-hexanoyl-ACP:NADP+ oxidoreductase | H+ + NADPH + 4-methyl-3-oxo-hexanoyl-ACP <=> NADP + 4-methyl-3-hydroxy-hexanoyl-ACP | cytosol | 1.1.1.100 | CP010523_2_3285 | -
6-methyl-3-oxo-octanoyl-ACP:NADP+ oxidoreductase | H+ + NADPH + 6-methyl-3-oxo-octanoyl-ACP <=> NADP + 6-methyl-3-hydroxy-octanoyl-ACP | cytosol | 1.1.1.100 | CP010523_2_3285 | -
8-methyl-3-oxo-decanoyl-ACP:NADP+ oxidoreductase | H+ + NADPH + 8-methyl-3-oxo-decanoyl-ACP <=> NADP + 8-methyl-3-hydroxy-decanoyl-ACP | cytosol | 1.1.1.100 | CP010523_2_3285 | -
10-methyl-3-oxo-dodecanoyl-ACP:NADP+ oxidoreductase | H+ + NADPH + 10-methyl-3-oxo-dodecanoyl-ACP <=> NADP + 10-methyl-3-hydroxy-dodecanoyl-ACP | cytosol | 1.1.1.100 | CP010523_2_3285 | -
12-methyl-3-oxo-tetra-decanoyl-ACP:NADP+ oxidoreductase | H+ + NADPH + 12-methyl-3-oxo-tetra-decanoyl-ACP <=> NADP + 12-methyl-3-hydroxy-tetra-decanoyl-ACP | cytosol | 1.1.1.100 | CP010523_2_3285 | -
14-methyl-3-oxo-hexa-decanoyl-ACP:NADP+ oxidoreductase | H+ + NADPH + 14-methyl-3-oxo-hexa-decanoyl-ACP <=> NADP + 14-methyl-3-hydroxy-hexa-decanoyl-ACP | cytosol | 1.1.1.100 | CP010523_2_3285 | -
5-methyl-3-oxo-hexanoyl-ACP:NADP+ oxidoreductase | H+ + NADPH + 5-methyl-3-oxo-hexanoyl-ACP <=> NADP + 5-methyl-3-hydroxy-hexanoyl-ACP | cytosol | 1.1.1.100 | CP010523_2_3285 | -
7-methyl-3-oxo-octanoyl-ACP:NADP+ oxidoreductase | H+ + NADPH + 7-methyl-3-oxo-octanoyl-ACP <=> NADP + 7-methyl-3-hydroxy-octanoyl-ACP | cytosol | 1.1.1.100 | CP010523_2_3285 | -
9-methyl-3-oxo-decanoyl-ACP:NADP+ oxidoreductase | H+ + NADPH + 9-methyl-3-oxo-decanoyl-ACP <=> NADP + 9-methyl-3-hydroxy-decanoyl-ACP | cytosol | 1.1.1.100 | CP010523_2_3285 | -
11-methyl-3-oxo-dodecanoyl-ACP:NADP+ oxidoreductase | H+ + NADPH + 11-methyl-3-oxo-dodecanoyl-ACP <=> NADP + 11-methyl-3-hydroxy-dodecanoyl-ACP | cytosol | 1.1.1.100 | CP010523_2_3285 | -
13-methyl-3-oxo-tetra-decanoyl-ACP:NADP+ oxidoreductase | H+ + NADPH + 13-methyl-3-oxo-tetra-decanoyl-ACP <=> NADP + 13-methyl-3-hydroxy-tetra-decanoyl-ACP | cytosol | 1.1.1.100 | CP010523_2_3285 | -
15-methyl-3-oxo-hexa-decanoyl-ACP:NADP+ oxidoreductase | H+ + NADPH + 15-methyl-3-oxo-hexa-decanoyl-ACP <=> NADP + 15-methyl-3-hydroxy-hexa-decanoyl-ACP | cytosol | 1.1.1.100 | CP010523_2_3285 | -
4-methyl-3-oxo-pentanoyl-ACP:NADP+ oxidoreductase | H+ + NADPH + 4-methyl-3-oxo-pentanoyl-ACP <=> NADP + 4-methyl-3-hydroxy-pentanoyl-ACP | cytosol | 1.1.1.100 | CP010523_2_3285 | -
6-methyl-3-oxo-heptanoyl-ACP:NADP+ oxidoreductase | H+ + NADPH + 6-methyl-3-oxo-heptanoyl-ACP <=> NADP + 6-methyl-3-hydroxy-heptanoyl-ACP | cytosol | 1.1.1.100 | CP010523_2_3285 | -
8-methyl-3-oxo-nonanoyl-ACP:NADP+ oxidoreductase | H+ + NADPH + 8-methyl-3-oxo-nonanoyl-ACP <=> NADP + 8-methyl-3-hydroxy-nonanoyl-ACP | cytosol | 1.1.1.100 | CP010523_2_3285 | -
10-methyl-3-oxo-undecanoyl-ACP:NADP+ oxidoreductase | H+ + NADPH + 10-methyl-3-oxo-undecanoyl-ACP <=> NADP + 10-methyl-3-hydroxy-undecanoyl-ACP | cytosol | 1.1.1.100 | CP010523_2_3285 | -
12-methyl-3-oxo-tridecanoyl-ACP:NADP+ oxidoreductase | H+ + NADPH + 12-methyl-3-oxo-tridecanoyl-ACP <=> NADP + 12-methyl-3-hydroxy-tridecanoyl-ACP | cytosol | 1.1.1.100 | CP010523_2_3285 | -
14-methyl-3-oxo-pentadecanoyl-ACP:NADP+ oxidoreductase | H+ + NADPH + 14-methyl-3-oxo-pentadecanoyl-ACP <=> NADP + 14-methyl-3-hydroxy-pentadecanoyl-ACP | cytosol | 1.1.1.100 | CP010523_2_3285 | -
3-Hydroxyoctodecanoyl-ACP:NADP+ oxidoreductase | H+ + NADPH + 3-Oxooctodecanoyl-ACP <=> NADP + 3-Hydroxyoctodecanoyl-ACP | cytosol | 1.1.1.100 | CP010523_2_3285 | -
acyl-[acyl-carrier-protein]:NAD+ oxidoreductase | H+ + NADH + trans-2,3-Dehydroacyl-[acyl-carrier protein] => NAD + Acyl-[acyl-carrier protein] | cytosol | 1.3.1.9 | CP010523_2_2992 | -
(3R)-3-Hydroxypalmitoyl-[acyl-carrier protein] hydro-lyase | R-3-hydroxypalmitoyl-acyl-carrierprotein- <=> H2O + 2-Hexadecenoyl-[acyl-carrier protein] | cytosol | 4.2.1.59 | CP010523_2_3399 or CP010523_2_4180 | -
rxn07579 | H+ + NADH + (2E)-Octadecenoyl-[acp] => NAD + Stearoyl-[acyl-carrier protein] | cytosol | 1.3.1.9 | CP010523_2_2992 | -
rxn11700 | H2O + Stearoyl-[acyl-carrier protein] => H+ + ACP + ocdca | cytosol | 3.1.2.14 | CP010523_2_3910 | -
acyl-coenzyme A ligase | ATP + CoA + ocdca => PPi + H+ + AMP + strcoa | cytosol | 6.2.1.2, 6.2.1.3 | CP010523_2_1863 or CP010523_2_3248 | -
3-oxoacyl-[acyl-carrier-protein] synthase (n-C12:1) | H+ + Malonyl-acyl-carrierprotein- + cis-dec-3-enoyl-[acyl-carrier protein] => CO2 + ACP + 3-oxo-cis-dodec-5-enoyl-[acyl-carrier protein] | cytosol | 2.3.1.179, 2.3.1.41 | CP010523_2_1393 or CP010523_2_2451 or CP010523_2_3283 | -
3-oxoacyl-[acyl-carrier-protein] reductase (n-C12:1) | H+ + NADPH + 3-oxo-cis-dodec-5-enoyl-[acyl-carrier protein] <=> NADP + (R)-3-hydroxy-cis-dodec-5-enoyl-[acyl-carrier protein] | cytosol | 1.1.1.100 | CP010523_2_3285 | -
3-hydroxyacyl-[acyl-carrier-protein] dehydratase (n-C12:1) | (R)-3-hydroxy-cis-dodec-5-enoyl-[acyl-carrier protein] => H2O + trans-3-cis-5-dodecenoyl-[acyl-carrier protein] | cytosol | 4.2.1.59 | CP010523_2_3399 or CP010523_2_4180 | -
enoyl-[acyl-carrier-protein] reductase (NADH) (n-C12:1) | H+ + NADH + trans-3-cis-5-dodecenoyl-[acyl-carrier protein] <=> NAD + cis-dodec-5-enoyl-[acyl-carrier protein] | cytosol | 1.3.1.9 | CP010523_2_2992 | -
3-oxoacyl-[acyl-carrier-protein] synthase (n-C14:1) | H+ + Malonyl-acyl-carrierprotein- + cis-dodec-5-enoyl-[acyl-carrier protein] => CO2 + ACP + 3-oxo-cis-myristol-7-eoyl-[acyl-carrier protein] | cytosol | 2.3.1.179, 2.3.1.41 | CP010523_2_1393 or CP010523_2_2451 or CP010523_2_3283 | -
3-oxoacyl-[acyl-carrier-protein] reductase (n-C14:1) | H+ + NADPH + 3-oxo-cis-myristol-7-eoyl-[acyl-carrier protein] <=> NADP + (R)-3-hydroxy-cis-myristol-7-eoyl-[acyl-carrier protein] | cytosol | 1.1.1.100 | CP010523_2_3285 | -
3-hydroxyacyl-[acyl-carrier-protein] dehydratase (n-C14:1) | (R)-3-hydroxy-cis-myristol-7-eoyl-[acyl-carrier protein] => H2O + trans-3-cis-7-myristoleoyl-[acyl-carrier protein] | cytosol | 4.2.1.59 | CP010523_2_3399 or CP010523_2_4180 | -
enoyl-[acyl-carrier-protein] reductase (NADH) (n-C14:1) | H+ + NADH + trans-3-cis-7-myristoleoyl-[acyl-carrier protein] <=> NAD + Tetradecenoyl-ACP | cytosol | 1.3.1.9 | CP010523_2_2992 | -
3-oxoacyl-[acyl-carrier-protein] synthase (n-C16:1) | H+ + Malonyl-acyl-carrierprotein- + Tetradecenoyl-ACP => CO2 + ACP + 3-oxo-cis-palm-9-eoyl-[acyl-carrier protein] | cytosol | 2.3.1.179, 2.3.1.41 | CP010523_2_1393 or CP010523_2_2451 or CP010523_2_3283 | -
3-oxoacyl-[acyl-carrier-protein] reductase (n-C16:1) | H+ + NADPH + 3-oxo-cis-palm-9-eoyl-[acyl-carrier protein] <=> NADP + (R)-3-hydroxy-cis-palm-9-eoyl-[acyl-carrier protein] | cytosol | 1.1.1.100 | CP010523_2_3285 | -
3-hydroxyacyl-[acyl-carrier-protein] dehydratase (n-C16:1) | (R)-3-hydroxy-cis-palm-9-eoyl-[acyl-carrier protein] => H2O + trans-3-cis-9-palmitoleoyl-[acyl-carrier protein] | cytosol | 4.2.1.59 | CP010523_2_3399 or CP010523_2_4180 | -
enoyl-[acyl-carrier-protein] reductase (NADH) (n-C16:1) | H+ + NADH + trans-3-cis-9-palmitoleoyl-[acyl-carrier protein] <=> NAD + Hexadecenoyl-ACP | cytosol | 1.3.1.9 | CP010523_2_2992 | -
3-oxoacyl-[acyl-carrier-protein] synthase (n-C18:1) | H+ + Malonyl-acyl-carrierprotein- + Hexadecenoyl-ACP => CO2 + ACP + 3-oxo-cis-vacc-11-enoyl-[acyl-carrier protein] | cytosol | 2.3.1.179, 2.3.1.41 | CP010523_2_1393 or CP010523_2_2451 or CP010523_2_3283 | -
3-oxoacyl-[acyl-carrier-protein] reductase (n-C18:1) | H+ + NADPH + 3-oxo-cis-vacc-11-enoyl-[acyl-carrier protein] <=> NADP + (R)-3-hydroxy-cis-vacc-11-enoyl-[acyl-carrier protein] | cytosol | 1.1.1.100 | CP010523_2_3285 | -
3-hydroxyacyl-[acyl-carrier-protein] dehydratase (n-C18:1) | (R)-3-hydroxy-cis-vacc-11-enoyl-[acyl-carrier protein] => H2O + trans-3-cis-11-vacceoyl-[acyl-carrier protein] | cytosol | 4.2.1.59 | CP010523_2_3399 or CP010523_2_4180 | -
enoyl-[acyl-carrier-protein] reductase (NADH) (n-C18:1) | H+ + NADH + trans-3-cis-11-vacceoyl-[acyl-carrier protein] <=> NAD + Octadecenoyl-ACP | cytosol | 1.3.1.9 | CP010523_2_2992 | -
fatty-acid-CoA ligase (decanoate transport via vectoral Co-A coupling) | ATP [cytosol] + CoA [cytosol] + H+ [extracellular space] + Decanoate [extracellular space] => PPi [cytosol] + 2 H+ [cytosol] + AMP [cytosol] + Decanoyl-CoA [cytosol] | several | 6.2.1.2, 6.2.1.3 | CP010523_2_1863 or CP010523_2_3248 | -
fatty-acid-CoA ligase (dodecanoate transport via vectoral Co-A coupling) | ATP [cytosol] + CoA [cytosol] + H+ [extracellular space] + ddca [extracellular space] => PPi [cytosol] + 2 H+ [cytosol] + AMP [cytosol] + Lauroyl-CoA [cytosol] | several | 6.2.1.2, 6.2.1.3 | CP010523_2_1863 or CP010523_2_3248 | -
fatty-acid-CoA ligase (tetradecanoate transport via vectoral Co-A coupling) | ATP [cytosol] + CoA [cytosol] + H+ [extracellular space] + Myristic acid [extracellular space] => PPi [cytosol] + 2 H+ [cytosol] + AMP [cytosol] + Myristoyl-CoA [cytosol] | several | 6.2.1.2, 6.2.1.3 | CP010523_2_1863 or CP010523_2_3248 | -
fatty-acid-CoA ligase (tetradecenoate transport via vectoral Co-A coupling) | ATP [cytosol] + CoA [cytosol] + H+ [extracellular space] + tetradecenoate [extracellular space] => PPi [cytosol] + H+ [cytosol] + AMP [cytosol] + Tetradecenoyl-CoA [cytosol] | several | 6.2.1.2, 6.2.1.3 | CP010523_2_1863 or CP010523_2_3248 | -
fatty-acid-CoA ligase (hexadecanoate transport via vectoral Co-A coupling) | ATP [cytosol] + CoA [cytosol] + H+ [extracellular space] + Palmitate [extracellular space] => PPi [cytosol] + 2 H+ [cytosol] + AMP [cytosol] + Palmitoyl-CoA [cytosol] | several | 6.2.1.2, 6.2.1.3 | CP010523_2_1863 or CP010523_2_3248 | -
fatty-acid-CoA ligase (hexadecenoate transport via vectoral Co-A coupling) | ATP [cytosol] + CoA [cytosol] + H+ [extracellular space] + hexadecenoate [extracellular space] => PPi [cytosol] + H+ [cytosol] + AMP [cytosol] + Hexadecenoyl-CoA [cytosol] | several | 6.2.1.2, 6.2.1.3 | CP010523_2_1863 or CP010523_2_3248 | -
fatty-acid-CoA ligase (octadecanoate transport via vectoral Co-A coupling) | ATP [cytosol] + CoA [cytosol] + H+ [extracellular space] + ocdca [extracellular space] => PPi [cytosol] + 2 H+ [cytosol] + AMP [cytosol] + strcoa [cytosol] | several | 6.2.1.2, 6.2.1.3 | CP010523_2_1863 or CP010523_2_3248 | -
fatty-acid-CoA ligase (octadecenoate transport via vectoral Co-A coupling) | ATP [cytosol] + CoA [cytosol] + H+ [extracellular space] + octadecenoate [extracellular space] => PPi [cytosol] + H+ [cytosol] + AMP [cytosol] + Octadecenoyl-CoA [cytosol] | several | 6.2.1.2, 6.2.1.3 | CP010523_2_1863 or CP010523_2_3248 | -
fatty-acid-CoA ligase (hexanoate transport via vectoral Co-A coupling) | ATP [cytosol] + CoA [cytosol] + H+ [extracellular space] + Hexanoate [extracellular space] => PPi [cytosol] + 2 H+ [cytosol] + AMP [cytosol] + Hexanoyl-CoA [cytosol] | several | 6.2.1.2, 6.2.1.3 | CP010523_2_1863 or CP010523_2_3248 | -
fatty-acid-CoA ligase (octanoate transport via vectoral Co-A coupling) | ATP [cytosol] + CoA [cytosol] + H+ [extracellular space] + octanoate [extracellular space] => PPi [cytosol] + 2 H+ [cytosol] + AMP [cytosol] + Octanoyl-CoA [cytosol] | several | 6.2.1.2, 6.2.1.3 | CP010523_2_1863 or CP010523_2_3248 | -
fatty-acid--CoA ligase (octadecynoate) | ATP + CoA + octadecynoate => PPi + AMP + Octadecynoyl-CoA | cytosol | 6.2.1.2, 6.2.1.3 | CP010523_2_1863 or CP010523_2_3248 | -
fatty-acyl-ACP hydrolase | H2O + Octadecanoyl-ACP => H+ + ACP + ocdca | cytosol | 3.1.2.14 | CP010523_2_3910 | -
fatty-acid--CoA ligase (Iso-C16:1) | ATP + CoA + Fatty acid (Iso-C16:1) <=> PPi + H+ + AMP + Iso-C16:1 CoA | cytosol | 6.2.1.2, 6.2.1.3 | CP010523_2_1863 or CP010523_2_3248 | -
fatty-acid--CoA ligase (anteiso-C17:1) | ATP + CoA + Fatty acid (Anteiso-C17:1) <=> PPi + H+ + AMP + Anteiso-C17:1 CoA | cytosol | 6.2.1.2, 6.2.1.3 | CP010523_2_1863 or CP010523_2_3248 | -
fatty-acid--CoA ligase (Iso-C17:1) | ATP + CoA + Fatty acid (Iso-C17:1) <=> PPi + H+ + AMP + Iso-C17:1 CoA | cytosol | 6.2.1.2, 6.2.1.3 | CP010523_2_1863 or CP010523_2_3248 | -
fatty-acid--CoA ligase (Iso-C14:0) | ATP + CoA + fa1 => PPi + AMP + Iso-C14:0 CoA | cytosol | 6.2.1.2, 6.2.1.3 | CP010523_2_1863 or CP010523_2_3248 | -
fatty-acid--CoA ligase (anteiso-C15:0) | ATP + CoA + fa4 => PPi + AMP + Anteiso-C15:0 CoA | cytosol | 6.2.1.2, 6.2.1.3 | CP010523_2_1863 or CP010523_2_3248 | -
fatty-acid--CoA ligase (Iso-C15:0) | ATP + CoA + fa3 => PPi + AMP + Iso-C15:0 CoA | cytosol | 6.2.1.2, 6.2.1.3 | CP010523_2_1863 or CP010523_2_3248 | -
fatty-acid--CoA ligase (Iso-C16:0) | ATP + CoA + fa6 => PPi + AMP + Iso-C16:0 CoA | cytosol | 6.2.1.2, 6.2.1.3 | CP010523_2_1863 or CP010523_2_3248 | -
fatty-acid--CoA ligase (Iso-C17:0) | ATP + CoA + fa11 => PPi + AMP + Iso-C17:0 CoA | cytosol | 6.2.1.2, 6.2.1.3 | CP010523_2_1863 or CP010523_2_3248 | -
acyl coa transferase (c18:1(c9)) | ATP + CoA + Oleate => PPi + H+ + AMP + cis-octadec-9-enoyl-coa | cytosol | 6.2.1.2, 6.2.1.3 | CP010523_2_1863 or CP010523_2_3248 | -
b-ketoacyl synthetase (Iso-C14:0) | 12 H+ + 8 NADPH + 4 Malonyl-acyl-carrierprotein- + Iso-C6:0 ACP => 4 H2O + 4 CO2 + 8 NADP + 4 ACP + Iso-C14:0 ACP | cytosol | 2.3.1.179, 2.3.1.41 | CP010523_2_1393 or CP010523_2_2451 or CP010523_2_3283 | -
b-ketoacyl synthetase (Iso-C15:0) | 12 H+ + 8 NADPH + 4 Malonyl-acyl-carrierprotein- + Iso-C7:0 ACP => 4 H2O + 4 CO2 + 8 NADP + 4 ACP + iso-C15:0 ACP | cytosol | 2.3.1.179, 2.3.1.41 | CP010523_2_1393 or CP010523_2_2451 or CP010523_2_3283 | -
b-ketoacyl synthetase (C15:0) | 15 H+ + 10 NADPH + 5 Malonyl-acyl-carrierprotein- + Fatty Acid (n-C5:0 ACP) => 5 H2O + 5 CO2 + 10 NADP + 5 ACP + pentadecanoyl-ACP (n-C15:0ACP) | cytosol | 2.3.1.179, 2.3.1.41 | CP010523_2_1393 or CP010523_2_2451 or CP010523_2_3283 | -
b-ketoacyl synthetase (Iso-C16:0) | 15 H+ + 10 NADPH + 5 Malonyl-acyl-carrierprotein- + Iso-C6:0 ACP => 5 H2O + 5 CO2 + 10 NADP + 5 ACP + Iso-C16:0 ACP | cytosol | 2.3.1.179, 2.3.1.41 | CP010523_2_1393 or CP010523_2_2451 or CP010523_2_3283 | -
b-ketoacyl synthetase (C17:0) | 18 H+ + 12 NADPH + 6 Malonyl-acyl-carrierprotein- + Fatty Acid (n-C5:0 ACP) => 6 H2O + 6 CO2 + 12 NADP + 6 ACP + heptadecanoyl-ACP (n-C17:0ACP) | cytosol | 2.3.1.179, 2.3.1.41 | CP010523_2_1393 or CP010523_2_2451 or CP010523_2_3283 | -

Genes: CP010523_2_1863, CP010523_2_3248, CP010523_2_2992, CP010523_2_3399, CP010523_2_4180, CP010523_2_3285, CP010523_2_1393, CP010523_2_2451, CP010523_2_3283, CP010523_2_3287, CP010523_2_275, CP010523_2_3910, CP010523_2_3918